Cardiolipin Biosynthesis CL(i-12:0/a-17:0/i-16:0/a-15:0)[rac] (SMP0367444)

Organism: Homo sapiens
Category: Metabolite Pathway / Metabolic

Reactions among these elements
1. Dihydroxyacetone phosphate + NADH => Glycerol 3-phosphate + NAD; catalysed by Glycerol-3-phosphate dehydrogenase [NAD(+)], cytoplasmic (GPD1)
2. Isododecanoyl-CoA + Glycerol 3-phosphate => Coenzyme A + LysoPA(i-12:0/0:0); catalysed by Glycerol-3-phosphate acyltransferase (GPAM)
3. LysoPA(i-12:0/0:0) + Anteisoheptadecanoyl-CoA => PA(i-12:0/a-17:0) + Coenzyme A; catalysed by 1-Acyl-sn-glycerol-3-phosphate acyltransferase epsilon (AGPAT5)
4. Cytidine triphosphate + PA(i-12:0/a-17:0) => Pyrophosphate + CDP-DG(i-12:0/a-17:0); catalysed by Phosphatidate cytidylyltransferase 2 (CDS2)
5. CDP-DG(i-12:0/a-17:0) + Glycerol 3-phosphate => PGP(i-12:0/a-17:0) + Cytidine monophosphate; catalysed by CDP-diacylglycerol--glycerol-3-phosphate 3-phosphatidyltransferase, mitochondrial (PGS1)

Proteins
Glycerol-3-phosphate dehydrogenase [NAD(+)], cytoplasmic (GPD1, P21695); 1-Acyl-sn-glycerol-3-phosphate acyltransferase epsilon (AGPAT5, Q9NUQ2); Phosphatidate cytidylyltransferase 2 (CDS2, O95674); CDP-diacylglycerol--glycerol-3-phosphate 3-phosphatidyltransferase, mitochondrial (PGS1, Q32NB8); Phosphatidylglycerophosphatase and protein-tyrosine phosphatase 1 (PTPMT1, Q8WUK0); Cardiolipin synthase (CRLS1, Q9UJA2); Glycerol-3-phosphate acyltransferase

Genes in the diagram
GPAM

Metabolites
Anteisoheptadecanoyl-CoA; CDP-DG(i-12:0/a-17:0); CDP-DG(i-16:0/a-15:0); Coenzyme A; Cytidine monophosphate; Cytidine triphosphate; Dihydroxyacetone phosphate; Glycerol 3-phosphate; Hydrogen Ion; Isododecanoyl-CoA; LysoPA(i-12:0/0:0); NAD; NADH; PA(i-12:0/a-17:0); PG(16:0/16:0); PGP(i-12:0/a-17:0); Phosphate; Pyrophosphate; Water

Description
Cardiolipin (CL) is an important component of the inner mitochondrial membrane where it constitutes about 20% of the total lipid composition. It is essential for the optimal function of numerous enzymes that are involved in mitochondrial energy metabolism (Wikipedia). Cardiolipin biosynthesis occurs mainly in the mitochondria, but there also exists an alternative synthesis route for CDP-diacylglycerol that takes place in the endoplasmic reticulum. This second route may supplement this pathway. All membrane-localized enzymes are coloured dark green in the image. First, dihydroxyacetone phosphate (or glycerone phosphate) from glycolysis is used by the cytosolic enzyme glycerol-3-phosphate dehydrogenase [NAD(+)] to synthesize sn-glycerol 3-phosphate. Second, the mitochondrial outer membrane enzyme glycerol-3-phosphate acyltransferase esterifies an acyl-group to the sn-1 position of sn-glycerol 3-phosphate to form 1-acyl-sn-glycerol 3-phosphate (lysophosphatidic acid or LPA). Third, the enzyme 1-acyl-sn-glycerol-3-phosphate acyltransferase converts LPA into phosphatidic acid (PA or 1,2-diacyl-sn-glycerol 3-phosphate) by esterifying an acyl-group to the sn-2 position of the glycerol backbone. PA is then transferred to the inner mitochondrial membrane to continue cardiolipin synthesis. Fourth, magnesium-dependent phosphatidate cytidylyltransferase catalyzes the conversion of PA into CDP-diacylglycerol. Fifth, CDP-diacylglycerol--glycerol-3-phosphate 3-phosphatidyltransferase synthesizes phosphatidylglycerophosphate (PGP). Sixth, phosphatidylglycerophosphatase and protein-tyrosine phosphatase dephosphorylates PGP to form phosphatidylglycerol (PG). Last, cardiolipin synthase catalyzes the synthesis of cardiolipin by transferring a phosphatidyl group from a second CDP-diacylglycerol to PG. It requires a divalent metal cation cofactor.

References
PMID 16678169, PMID 21173190, PMID 22409430, PMID 16460752, PMID 24549054, PMID 7772607, PMID 14702039, PMID 17974005